HISTIDINE METABOLISM in an organism or community that the file does not name
Subsystem of reduced_model_ZeLa_P2_Bio146 (LewisLabUCSD/iCHO3K), a genome-scale metabolic model of an organism or community that the file does not name. It holds 4 reactions and 14 genes.

1. histidine decarboxylase, EC 4.1.1.22, 4.1.1.28
   H+ + l-histidine → co2 + histamine extracellular  (cytosol)
   Genes: Ddc or Hdc

2. S-Adenosyl-L-methionine:histamine N-tele-methyltransferase, EC 2.1.1.8
   s-adenosyl-l-methionine + histamine extracellular → H+ + s-adenosyl-l-homocysteine + n-methylhistamine  (cytosol)
   Genes: LOC100759779 or LOC100761300

3. N-Methylhistamine:oxygen oxidoreductase (deaminating)
   h2o + o2 + n-methylhistamine → ammonium + hydrogen peroxide + 3-methylimidazole acetaldehyde  (cytosol)
   Genes: LOC100771382 or Aoc3 or Aoc2 or LOC100763954

4. 3-Methylimidazole acetaldehyde:NAD+ oxidoreductase
   h2o + NAD+ + 3-methylimidazole acetaldehyde → 2 H+ + NADH + 3-methylimidazoleacetic acid  (cytosol)
   Genes: LOC100757371 or LOC100755596 or Maob or LOC100756470 or Aldh1a3 or Aldh3b2

Genes: Ddc, Hdc, LOC100757371, LOC100755596, Maob, LOC100756470, Aldh1a3, Aldh3b2, LOC100771382, Aoc3, Aoc2, LOC100763954, LOC100759779, LOC100761300